ethylmalonyl-CoA pathway in an organism or community that the file does not name
Subsystem of Rectum.out.p_ctg.gfa.seq.fa.len.circular.fa.122 (ParkinsonLab/ChickenGIT_modeling), a genome-scale metabolic model of an organism or community that the file does not name. It holds 9 reactions and 1 gene.

1. (3R)-3-Hydroxyacyl-CoA:NADP+ oxidoreductase (rxn06038_c0), EC 1.1.1.36
   NADP + (R)-3-Hydroxyacyl-CoA <=> H+ + NADPH + 3-Oxoacyl-CoA  (cytosol)
   Genes: Rectum_out_p_ctg_gfa_seq_fa_len_circular_327548_328285
   KEGG R01779; MetaNetX MNXR107165

2. 3_Hydroxybutyryl_CoA_reductase (rxn11381_c0), EC 1.1.1.36
   NAD + M_3_Hydroxybutyryl_CoA <=> 2 H+ + NADH + Acetoacetyl-CoA  (cytosol)
   Genes: Rectum_out_p_ctg_gfa_seq_fa_len_circular_327548_328285

3. (R)-3-Hydroxybutanoyl-CoA:NADP+ oxidoreductase (rxn01453_c0), EC 1.1.1.36
   H+ + NADPH + Acetoacetyl-CoA => NADP + (R)-3-Hydroxybutanoyl-CoA  (cytosol)
   Genes: Rectum_out_p_ctg_gfa_seq_fa_len_circular_327548_328285
   KEGG R01977; MetaNetX MNXR107256

4. (S)-3-Hydroxybutanoyl-CoA:NADP+ oxidoreductase (rxn03861_c0), EC 1.1.1.36
   2 H+ + NADPH + Acetoacetyl-CoA => NADP + 3-Hydroxybutanoyl-CoA  (cytosol)
   Genes: Rectum_out_p_ctg_gfa_seq_fa_len_circular_327548_328285
   KEGG R05576; MetaNetX MNXR109694

5. (3R)-3-Hydroxyacyl-CoA:NADP+ oxidoreductase (rxn12767_c0), EC 1.1.1.36
   H+ + NADPH + 3-Oxodecanoyl-CoA <=> NADP + (R)-Hydroxydecanoyl-CoA  (cytosol)
   Genes: Rectum_out_p_ctg_gfa_seq_fa_len_circular_327548_328285

6. (R)-Hydroxyacyl-CoA:NADP oxidoreductase (rxn12768_c0), EC 1.1.1.36
   H+ + NADPH + 3-Oxododecanoyl-CoA <=> NADP + (R)-3-Hydroxydodecanoyl-CoA  (cytosol)
   Genes: Rectum_out_p_ctg_gfa_seq_fa_len_circular_327548_328285

7. (3R)-3-Hydroxyacyl-CoA:NADP+ oxidoreductase (rxn12769_c0), EC 1.1.1.36
   H+ + NADPH + 3-Oxotetradecanoyl-CoA <=> NADP + (R)-3-hydroxytetradecanoyl-coa  (cytosol)
   Genes: Rectum_out_p_ctg_gfa_seq_fa_len_circular_327548_328285

8. (3R)-3-Hydroxyacyl-CoA:NADP+ oxidoreductase (rxn12770_c0), EC 1.1.1.36
   H+ + NADPH + 3-Oxohexanoyl-CoA <=> NADP + (R)-Hydroxyhexanoyl-CoA  (cytosol)
   Genes: Rectum_out_p_ctg_gfa_seq_fa_len_circular_327548_328285

9. (3R)-3-Hydroxyacyl-CoA:NADP+ oxidoreductase (rxn12771_c0), EC 1.1.1.36
   H+ + NADPH + 3-Oxooctanoyl-CoA <=> NADP + (R)-Hydroxyoctanoyl-CoA  (cytosol)
   Genes: Rectum_out_p_ctg_gfa_seq_fa_len_circular_327548_328285